L-glutamate degradation II in an organism or community that the file does not name
Subsystem of filtered-Reactions.tbl (DriesClose/Validation-PaRMMoSaHN), a genome-scale metabolic model of an organism or community that the file does not name. It holds 7 reactions and 3 genes.

1. L-Aspartate:2-oxoglutarate aminotransferase, EC 2.6.1.1
   2-Oxoglutarate + L-Aspartate <-> L-Glutamate + Oxaloacetate  (cytosol)
   Genes: KDHFCO_00365 or KDHFCO_00920 or KDHFCO_10455

2. L-Phenylalanine:2-oxoglutarate aminotransferase, EC 2.6.1.1, 2.6.1.57, 2.6.1.27
   2-Oxoglutarate + L-Phenylalanine <-> L-Glutamate + Phenylpyruvate  (cytosol)
   Genes: KDHFCO_00365 or KDHFCO_00920 or KDHFCO_10455

3. L-Tyrosine:2-oxoglutarate aminotransferase, EC 2.6.1.1
   2-Oxoglutarate + L-Tyrosine <-> L-Glutamate + p-hydroxyphenylpyruvate  (cytosol)
   Genes: KDHFCO_00365 or KDHFCO_00920 or KDHFCO_10455

4. L-Cysteine:2-oxoglutarate aminotransferase, EC 2.6.1.1
   2-Oxoglutarate + L-Cysteine <-> L-Glutamate + Mercaptopyruvate  (cytosol)
   Genes: KDHFCO_00365 or KDHFCO_00920 or KDHFCO_10455

5. L-Cysteate:2-oxoglutarate aminotransferase, EC 2.6.1.1
   2-Oxoglutarate + L-Cysteate <-> L-Glutamate + 3-Sulfopyruvate  (cytosol)
   Genes: KDHFCO_00365 or KDHFCO_00920 or KDHFCO_10455

6. 3-Sulfino-L-alanine:2-oxoglutarate aminotransferase, EC 2.6.1.1
   2-Oxoglutarate + 3-Sulfinoalanine <-> L-Glutamate + 3-Sulfinopyruvate  (cytosol)
   Genes: KDHFCO_00365 or KDHFCO_00920 or KDHFCO_10455

7. L-erythro-4-Hydroxyglutamate:2-oxoglutarate aminotransferase, EC 2.6.1.1
   2-Oxoglutarate + (2S,4R)-2-amino-4-hydroxypentanedioate <-> L-Glutamate + (2R)-2-hydroxy-4-oxopentanedioate  (cytosol)
   Genes: KDHFCO_00365 or KDHFCO_00920 or KDHFCO_10455

Genes: KDHFCO_00365, KDHFCO_00920, KDHFCO_10455